Water-water cycle in an organism or community that the file does not name (part 42 of 43)
Subsystem of Model Exported from COBRA Toolbox (emilpaulitz/PCM), a genome-scale metabolic model of an organism or community that the file does not name. It holds 1219 reactions and 68 genes.

- 2 H2O, water [chloroplast] + 4 H+, proton [chloroplast] + 4 Photon [chloroplast] + 2 Plastoquinone-9 [chloroplast] + 0.00586738 prot_G00210 [chloroplast] + 0.00847227 prot_G00221 [chloroplast] + 0.0043989 prot_G00256 [chloroplast] + 0.00851752 prot_G00338 [chloroplast] + 0.00354605 prot_G00504 [chloroplast] + 0.00411388 prot_G00621 [chloroplast] + 0.00334461 prot_G00713 [chloroplast] + 0.00721216 prot_G01132 [chloroplast] + 0.0106338 prot_G01526 [chloroplast] + 0.0033811 prot_G01571 [chloroplast] + 0.00330264 prot_G01630 [chloroplast] + 0.0112498 prot_G01666 [chloroplast] + 0.0170967 prot_G01700 [chloroplast] + 0.0118793 prot_G01703 [chloroplast] + 0.0254697 prot_G01707 [chloroplast] + 0.00150243 prot_P56781 [chloroplast] + 0.0025454 prot_P56782 [chloroplast] + 0.00239724 prot_P56790 [chloroplast] + 0.00163125 prot_P60129 [chloroplast] + 0.00139477 prot_P61839 [chloroplast] + 0.00161446 prot_P62095 [chloroplast] + 0.00152104 prot_P62100 [chloroplast] + 0.00138054 prot_P62109 [chloroplast] + 0.00172321 prot_P62113 [chloroplast] => O2, oxygen [chloroplast] + 4 H+, proton [thylakoidLumen] + 2 Plastoquinol-9 [chloroplast]. photosystem II (EC 1.10.3.9), encoded by ATIshikawa_CG10140 and ATIshikawa_CG10200 and ATIshikawa_CG10510 and ATIshikawa_CG11170 and ATIshikawa_CG11180 and ATIshikawa_CG11470 and ATIshikawa_1G15610 and ATIshikawa_1G42930 and ATIshikawa_1G60460 and ATIshikawa_1G71010 and ATIshikawa_2G14360 and ATIshikawa_2G29790 and ATIshikawa_3G30240 and ATIshikawa_4G28850 and ATIshikawa_5G64990 and AtCg00070 and AtCg00080 and AtCg00220 and AtCg00300 and AtCg00550 and AtCg00560 and AtCg00570 and AtCg00690 and AtCg00700. KEGG R09503; MetaNetX MNXR112923.
- 2 H2O, water [chloroplast] + 4 H+, proton [chloroplast] + 4 Photon [chloroplast] + 2 Plastoquinone-9 [chloroplast] + 0.00586738 prot_G00210 [chloroplast] + 0.00847227 prot_G00221 [chloroplast] + 0.0043989 prot_G00256 [chloroplast] + 0.00851752 prot_G00338 [chloroplast] + 0.00354605 prot_G00504 [chloroplast] + 0.00411388 prot_G00621 [chloroplast] + 0.00334461 prot_G00713 [chloroplast] + 0.00721216 prot_G01132 [chloroplast] + 0.0106338 prot_G01526 [chloroplast] + 0.0170967 prot_G01548 [chloroplast] + 0.0118793 prot_G01577 [chloroplast] + 0.0033811 prot_G01624 [chloroplast] + 0.00330264 prot_G01630 [chloroplast] + 0.0254697 prot_G01643 [chloroplast] + 0.0112498 prot_G01666 [chloroplast] + 0.00150243 prot_P56781 [chloroplast] + 0.0025454 prot_P56782 [chloroplast] + 0.00239724 prot_P56790 [chloroplast] + 0.00163125 prot_P60129 [chloroplast] + 0.00139477 prot_P61839 [chloroplast] + 0.00161446 prot_P62095 [chloroplast] + 0.00152104 prot_P62100 [chloroplast] + 0.00138054 prot_P62109 [chloroplast] + 0.00172321 prot_P62113 [chloroplast] => O2, oxygen [chloroplast] + 4 H+, proton [thylakoidLumen] + 2 Plastoquinol-9 [chloroplast]. photosystem II (EC 1.10.3.9), encoded by ATIshikawa_CG10010 and ATIshikawa_CG10200 and ATIshikawa_CG10640 and ATIshikawa_CG11170 and ATIshikawa_CG11190 and ATIshikawa_CG11460 and ATIshikawa_1G15610 and ATIshikawa_1G42930 and ATIshikawa_1G60460 and ATIshikawa_1G71010 and ATIshikawa_2G14360 and ATIshikawa_2G29790 and ATIshikawa_3G30240 and ATIshikawa_4G28850 and ATIshikawa_5G64990 and AtCg00070 and AtCg00080 and AtCg00220 and AtCg00300 and AtCg00550 and AtCg00560 and AtCg00570 and AtCg00690 and AtCg00700. KEGG R09503; MetaNetX MNXR112923.
- 2 H2O, water [chloroplast] + 4 H+, proton [chloroplast] + 4 Photon [chloroplast] + 2 Plastoquinone-9 [chloroplast] + 0.00586738 prot_G00210 [chloroplast] + 0.00847227 prot_G00221 [chloroplast] + 0.0043989 prot_G00256 [chloroplast] + 0.00851752 prot_G00338 [chloroplast] + 0.00354605 prot_G00504 [chloroplast] + 0.00411388 prot_G00621 [chloroplast] + 0.00334461 prot_G00713 [chloroplast] + 0.00721216 prot_G01132 [chloroplast] + 0.0106338 prot_G01526 [chloroplast] + 0.0033811 prot_G01571 [chloroplast] + 0.0118793 prot_G01577 [chloroplast] + 0.00330264 prot_G01630 [chloroplast] + 0.0254697 prot_G01643 [chloroplast] + 0.0112498 prot_G01666 [chloroplast] + 0.0170967 prot_G01700 [chloroplast] + 0.00150243 prot_P56781 [chloroplast] + 0.0025454 prot_P56782 [chloroplast] + 0.00239724 prot_P56790 [chloroplast] + 0.00163125 prot_P60129 [chloroplast] + 0.00139477 prot_P61839 [chloroplast] + 0.00161446 prot_P62095 [chloroplast] + 0.00152104 prot_P62100 [chloroplast] + 0.00138054 prot_P62109 [chloroplast] + 0.00172321 prot_P62113 [chloroplast] => O2, oxygen [chloroplast] + 4 H+, proton [thylakoidLumen] + 2 Plastoquinol-9 [chloroplast]. photosystem II (EC 1.10.3.9), encoded by ATIshikawa_CG10010 and ATIshikawa_CG10200 and ATIshikawa_CG10640 and ATIshikawa_CG11170 and ATIshikawa_CG11180 and ATIshikawa_CG11470 and ATIshikawa_1G15610 and ATIshikawa_1G42930 and ATIshikawa_1G60460 and ATIshikawa_1G71010 and ATIshikawa_2G14360 and ATIshikawa_2G29790 and ATIshikawa_3G30240 and ATIshikawa_4G28850 and ATIshikawa_5G64990 and AtCg00070 and AtCg00080 and AtCg00220 and AtCg00300 and AtCg00550 and AtCg00560 and AtCg00570 and AtCg00690 and AtCg00700. KEGG R09503; MetaNetX MNXR112923.
- 2 H2O, water [chloroplast] + 4 H+, proton [chloroplast] + 4 Photon [chloroplast] + 2 Plastoquinone-9 [chloroplast] + 0.00586738 prot_G00210 [chloroplast] + 0.00847227 prot_G00221 [chloroplast] + 0.0043989 prot_G00256 [chloroplast] + 0.00851752 prot_G00338 [chloroplast] + 0.00354605 prot_G00504 [chloroplast] + 0.00411388 prot_G00621 [chloroplast] + 0.00334461 prot_G00713 [chloroplast] + 0.00721216 prot_G01132 [chloroplast] + 0.0106338 prot_G01526 [chloroplast] + 0.0118793 prot_G01573 [chloroplast] + 0.0033811 prot_G01624 [chloroplast] + 0.00330264 prot_G01630 [chloroplast] + 0.0170967 prot_G01661 [chloroplast] + 0.0112498 prot_G01666 [chloroplast] + 0.0254697 prot_G01707 [chloroplast] + 0.00150243 prot_P56781 [chloroplast] + 0.0025454 prot_P56782 [chloroplast] + 0.00239724 prot_P56790 [chloroplast] + 0.00163125 prot_P60129 [chloroplast] + 0.00139477 prot_P61839 [chloroplast] + 0.00161446 prot_P62095 [chloroplast] + 0.00152104 prot_P62100 [chloroplast] + 0.00138054 prot_P62109 [chloroplast] + 0.00172321 prot_P62113 [chloroplast] => O2, oxygen [chloroplast] + 4 H+, proton [thylakoidLumen] + 2 Plastoquinol-9 [chloroplast]. photosystem II (EC 1.10.3.9), encoded by ATIshikawa_CG10200 and ATIshikawa_CG10250 and ATIshikawa_CG10510 and ATIshikawa_CG11170 and ATIshikawa_CG11190 and ATIshikawa_CG11340 and ATIshikawa_1G15610 and ATIshikawa_1G42930 and ATIshikawa_1G60460 and ATIshikawa_1G71010 and ATIshikawa_2G14360 and ATIshikawa_2G29790 and ATIshikawa_3G30240 and ATIshikawa_4G28850 and ATIshikawa_5G64990 and AtCg00070 and AtCg00080 and AtCg00220 and AtCg00300 and AtCg00550 and AtCg00560 and AtCg00570 and AtCg00690 and AtCg00700. KEGG R09503; MetaNetX MNXR112923.
- 2 H2O, water [chloroplast] + 4 H+, proton [chloroplast] + 4 Photon [chloroplast] + 2 Plastoquinone-9 [chloroplast] + 0.00586738 prot_G00210 [chloroplast] + 0.00847227 prot_G00221 [chloroplast] + 0.0043989 prot_G00256 [chloroplast] + 0.00851752 prot_G00338 [chloroplast] + 0.00354605 prot_G00504 [chloroplast] + 0.00411388 prot_G00621 [chloroplast] + 0.00334461 prot_G00713 [chloroplast] + 0.00721216 prot_G01132 [chloroplast] + 0.0106338 prot_G01526 [chloroplast] + 0.0118793 prot_G01573 [chloroplast] + 0.00330264 prot_G01630 [chloroplast] + 0.0112498 prot_G01666 [chloroplast] + 0.0170967 prot_G01700 [chloroplast] + 0.0033811 prot_G01706 [chloroplast] + 0.0254697 prot_G01707 [chloroplast] + 0.00150243 prot_P56781 [chloroplast] + 0.0025454 prot_P56782 [chloroplast] + 0.00239724 prot_P56790 [chloroplast] + 0.00163125 prot_P60129 [chloroplast] + 0.00139477 prot_P61839 [chloroplast] + 0.00161446 prot_P62095 [chloroplast] + 0.00152104 prot_P62100 [chloroplast] + 0.00138054 prot_P62109 [chloroplast] + 0.00172321 prot_P62113 [chloroplast] => O2, oxygen [chloroplast] + 4 H+, proton [thylakoidLumen] + 2 Plastoquinol-9 [chloroplast]. photosystem II (EC 1.10.3.9), encoded by ATIshikawa_CG10200 and ATIshikawa_CG10250 and ATIshikawa_CG10510 and ATIshikawa_CG11170 and ATIshikawa_CG11180 and ATIshikawa_CG11350 and ATIshikawa_1G15610 and ATIshikawa_1G42930 and ATIshikawa_1G60460 and ATIshikawa_1G71010 and ATIshikawa_2G14360 and ATIshikawa_2G29790 and ATIshikawa_3G30240 and ATIshikawa_4G28850 and ATIshikawa_5G64990 and AtCg00070 and AtCg00080 and AtCg00220 and AtCg00300 and AtCg00550 and AtCg00560 and AtCg00570 and AtCg00690 and AtCg00700. KEGG R09503; MetaNetX MNXR112923.
- 2 H2O, water [chloroplast] + 4 H+, proton [chloroplast] + 4 Photon [chloroplast] + 2 Plastoquinone-9 [chloroplast] + 0.00586738 prot_G00210 [chloroplast] + 0.00847227 prot_G00221 [chloroplast] + 0.0043989 prot_G00256 [chloroplast] + 0.00851752 prot_G00338 [chloroplast] + 0.00354605 prot_G00504 [chloroplast] + 0.00411388 prot_G00621 [chloroplast] + 0.00334461 prot_G00713 [chloroplast] + 0.00721216 prot_G01132 [chloroplast] + 0.0106338 prot_G01526 [chloroplast] + 0.0170967 prot_G01548 [chloroplast] + 0.0263364 prot_G01553 [chloroplast] + 0.0033811 prot_G01571 [chloroplast] + 0.0118793 prot_G01577 [chloroplast] + 0.00330264 prot_G01630 [chloroplast] + 0.0112498 prot_G01666 [chloroplast] + 0.00150243 prot_P56781 [chloroplast] + 0.0025454 prot_P56782 [chloroplast] + 0.00239724 prot_P56790 [chloroplast] + 0.00163125 prot_P60129 [chloroplast] + 0.00139477 prot_P61839 [chloroplast] + 0.00161446 prot_P62095 [chloroplast] + 0.00152104 prot_P62100 [chloroplast] + 0.00138054 prot_P62109 [chloroplast] + 0.00172321 prot_P62113 [chloroplast] => O2, oxygen [chloroplast] + 4 H+, proton [thylakoidLumen] + 2 Plastoquinol-9 [chloroplast]. photosystem II (EC 1.10.3.9), encoded by ATIshikawa_CG10010 and ATIshikawa_CG10200 and ATIshikawa_CG10790 and ATIshikawa_CG11170 and ATIshikawa_CG11460 and ATIshikawa_CG11470 and ATIshikawa_1G15610 and ATIshikawa_1G42930 and ATIshikawa_1G60460 and ATIshikawa_1G71010 and ATIshikawa_2G14360 and ATIshikawa_2G29790 and ATIshikawa_3G30240 and ATIshikawa_4G28850 and ATIshikawa_5G64990 and AtCg00070 and AtCg00080 and AtCg00220 and AtCg00300 and AtCg00550 and AtCg00560 and AtCg00570 and AtCg00690 and AtCg00700. KEGG R09503; MetaNetX MNXR112923.
- 2 H2O, water [chloroplast] + 4 H+, proton [chloroplast] + 4 Photon [chloroplast] + 2 Plastoquinone-9 [chloroplast] + 0.00586738 prot_G00210 [chloroplast] + 0.00847227 prot_G00221 [chloroplast] + 0.0043989 prot_G00256 [chloroplast] + 0.00851752 prot_G00338 [chloroplast] + 0.00354605 prot_G00504 [chloroplast] + 0.00411388 prot_G00621 [chloroplast] + 0.00334461 prot_G00713 [chloroplast] + 0.00721216 prot_G01132 [chloroplast] + 0.0106338 prot_G01526 [chloroplast] + 0.0170967 prot_G01548 [chloroplast] + 0.0033811 prot_G01571 [chloroplast] + 0.0109669 prot_G01615 [chloroplast] + 0.00330264 prot_G01630 [chloroplast] + 0.0112498 prot_G01666 [chloroplast] + 0.0118793 prot_G01703 [chloroplast] + 0.00150243 prot_P56781 [chloroplast] + 0.0025454 prot_P56782 [chloroplast] + 0.00239724 prot_P56790 [chloroplast] + 0.00163125 prot_P60129 [chloroplast] + 0.00139477 prot_P61839 [chloroplast] + 0.00161446 prot_P62095 [chloroplast] + 0.00152104 prot_P62100 [chloroplast] + 0.00138054 prot_P62109 [chloroplast] + 0.00172321 prot_P62113 [chloroplast] => O2, oxygen [chloroplast] + 4 H+, proton [thylakoidLumen] + 2 Plastoquinol-9 [chloroplast]. photosystem II (EC 1.10.3.9), encoded by ATIshikawa_CG10140 and ATIshikawa_CG10200 and ATIshikawa_CG10210 and ATIshikawa_CG11170 and ATIshikawa_CG11460 and ATIshikawa_CG11470 and ATIshikawa_1G15610 and ATIshikawa_1G42930 and ATIshikawa_1G60460 and ATIshikawa_1G71010 and ATIshikawa_2G14360 and ATIshikawa_2G29790 and ATIshikawa_3G30240 and ATIshikawa_4G28850 and ATIshikawa_5G64990 and AtCg00070 and AtCg00080 and AtCg00220 and AtCg00300 and AtCg00550 and AtCg00560 and AtCg00570 and AtCg00690 and AtCg00700. KEGG R09503; MetaNetX MNXR112923.
- 2 H2O, water [chloroplast] + 4 H+, proton [chloroplast] + 4 Photon [chloroplast] + 2 Plastoquinone-9 [chloroplast] + 0.00586738 prot_G00210 [chloroplast] + 0.00847227 prot_G00221 [chloroplast] + 0.0043989 prot_G00256 [chloroplast] + 0.00851752 prot_G00338 [chloroplast] + 0.00354605 prot_G00504 [chloroplast] + 0.00411388 prot_G00621 [chloroplast] + 0.00334461 prot_G00713 [chloroplast] + 0.00721216 prot_G01132 [chloroplast] + 0.0106338 prot_G01526 [chloroplast] + 0.0170967 prot_G01548 [chloroplast] + 0.0118793 prot_G01573 [chloroplast] + 0.0109669 prot_G01615 [chloroplast] + 0.00330264 prot_G01630 [chloroplast] + 0.0112498 prot_G01666 [chloroplast] + 0.0033811 prot_G01706 [chloroplast] + 0.00150243 prot_P56781 [chloroplast] + 0.0025454 prot_P56782 [chloroplast] + 0.00239724 prot_P56790 [chloroplast] + 0.00163125 prot_P60129 [chloroplast] + 0.00139477 prot_P61839 [chloroplast] + 0.00161446 prot_P62095 [chloroplast] + 0.00152104 prot_P62100 [chloroplast] + 0.00138054 prot_P62109 [chloroplast] + 0.00172321 prot_P62113 [chloroplast] => O2, oxygen [chloroplast] + 4 H+, proton [thylakoidLumen] + 2 Plastoquinol-9 [chloroplast]. photosystem II (EC 1.10.3.9), encoded by ATIshikawa_CG10200 and ATIshikawa_CG10210 and ATIshikawa_CG10250 and ATIshikawa_CG11170 and ATIshikawa_CG11350 and ATIshikawa_CG11460 and ATIshikawa_1G15610 and ATIshikawa_1G42930 and ATIshikawa_1G60460 and ATIshikawa_1G71010 and ATIshikawa_2G14360 and ATIshikawa_2G29790 and ATIshikawa_3G30240 and ATIshikawa_4G28850 and ATIshikawa_5G64990 and AtCg00070 and AtCg00080 and AtCg00220 and AtCg00300 and AtCg00550 and AtCg00560 and AtCg00570 and AtCg00690 and AtCg00700. KEGG R09503; MetaNetX MNXR112923.
- 2 H2O, water [chloroplast] + 4 H+, proton [chloroplast] + 4 Photon [chloroplast] + 2 Plastoquinone-9 [chloroplast] + 0.00586738 prot_G00210 [chloroplast] + 0.00847227 prot_G00221 [chloroplast] + 0.0043989 prot_G00256 [chloroplast] + 0.00851752 prot_G00338 [chloroplast] + 0.00354605 prot_G00504 [chloroplast] + 0.00411388 prot_G00621 [chloroplast] + 0.00334461 prot_G00713 [chloroplast] + 0.00721216 prot_G01132 [chloroplast] + 0.0106338 prot_G01526 [chloroplast] + 0.0033811 prot_G01571 [chloroplast] + 0.0118793 prot_G01573 [chloroplast] + 0.0109669 prot_G01615 [chloroplast] + 0.00330264 prot_G01630 [chloroplast] + 0.0170967 prot_G01661 [chloroplast] + 0.0112498 prot_G01666 [chloroplast] + 0.00150243 prot_P56781 [chloroplast] + 0.0025454 prot_P56782 [chloroplast] + 0.00239724 prot_P56790 [chloroplast] + 0.00163125 prot_P60129 [chloroplast] + 0.00139477 prot_P61839 [chloroplast] + 0.00161446 prot_P62095 [chloroplast] + 0.00152104 prot_P62100 [chloroplast] + 0.00138054 prot_P62109 [chloroplast] + 0.00172321 prot_P62113 [chloroplast] => O2, oxygen [chloroplast] + 4 H+, proton [thylakoidLumen] + 2 Plastoquinol-9 [chloroplast]. photosystem II (EC 1.10.3.9), encoded by ATIshikawa_CG10200 and ATIshikawa_CG10210 and ATIshikawa_CG10250 and ATIshikawa_CG11170 and ATIshikawa_CG11340 and ATIshikawa_CG11470 and ATIshikawa_1G15610 and ATIshikawa_1G42930 and ATIshikawa_1G60460 and ATIshikawa_1G71010 and ATIshikawa_2G14360 and ATIshikawa_2G29790 and ATIshikawa_3G30240 and ATIshikawa_4G28850 and ATIshikawa_5G64990 and AtCg00070 and AtCg00080 and AtCg00220 and AtCg00300 and AtCg00550 and AtCg00560 and AtCg00570 and AtCg00690 and AtCg00700. KEGG R09503; MetaNetX MNXR112923.
- 2 H2O, water [chloroplast] + 4 H+, proton [chloroplast] + 4 Photon [chloroplast] + 2 Plastoquinone-9 [chloroplast] + 0.00586738 prot_G00210 [chloroplast] + 0.00847227 prot_G00221 [chloroplast] + 0.0043989 prot_G00256 [chloroplast] + 0.00851752 prot_G00338 [chloroplast] + 0.00354605 prot_G00504 [chloroplast] + 0.00411388 prot_G00621 [chloroplast] + 0.00334461 prot_G00713 [chloroplast] + 0.00721216 prot_G01132 [chloroplast] + 0.0106338 prot_G01526 [chloroplast] + 0.00330264 prot_G01630 [chloroplast] + 0.0254391 prot_G01638 [chloroplast] + 0.0170967 prot_G01661 [chloroplast] + 0.0112498 prot_G01666 [chloroplast] + 0.0118793 prot_G01703 [chloroplast] + 0.0033811 prot_G01706 [chloroplast] + 0.00150243 prot_P56781 [chloroplast] + 0.0025454 prot_P56782 [chloroplast] + 0.00239724 prot_P56790 [chloroplast] + 0.00163125 prot_P60129 [chloroplast] + 0.00139477 prot_P61839 [chloroplast] + 0.00161446 prot_P62095 [chloroplast] + 0.00152104 prot_P62100 [chloroplast] + 0.00138054 prot_P62109 [chloroplast] + 0.00172321 prot_P62113 [chloroplast] => O2, oxygen [chloroplast] + 4 H+, proton [thylakoidLumen] + 2 Plastoquinol-9 [chloroplast]. photosystem II (EC 1.10.3.9), encoded by ATIshikawa_CG10140 and ATIshikawa_CG10200 and ATIshikawa_CG10440 and ATIshikawa_CG11170 and ATIshikawa_CG11340 and ATIshikawa_CG11350 and ATIshikawa_1G15610 and ATIshikawa_1G42930 and ATIshikawa_1G60460 and ATIshikawa_1G71010 and ATIshikawa_2G14360 and ATIshikawa_2G29790 and ATIshikawa_3G30240 and ATIshikawa_4G28850 and ATIshikawa_5G64990 and AtCg00070 and AtCg00080 and AtCg00220 and AtCg00300 and AtCg00550 and AtCg00560 and AtCg00570 and AtCg00690 and AtCg00700. KEGG R09503; MetaNetX MNXR112923.
- 2 H2O, water [chloroplast] + 4 H+, proton [chloroplast] + 4 Photon [chloroplast] + 2 Plastoquinone-9 [chloroplast] + 0.00586738 prot_G00210 [chloroplast] + 0.00847227 prot_G00221 [chloroplast] + 0.0043989 prot_G00256 [chloroplast] + 0.00851752 prot_G00338 [chloroplast] + 0.00354605 prot_G00504 [chloroplast] + 0.00411388 prot_G00621 [chloroplast] + 0.00334461 prot_G00713 [chloroplast] + 0.00721216 prot_G01132 [chloroplast] + 0.0106338 prot_G01526 [chloroplast] + 0.0118793 prot_G01573 [chloroplast] + 0.0033811 prot_G01624 [chloroplast] + 0.00330264 prot_G01630 [chloroplast] + 0.0254697 prot_G01643 [chloroplast] + 0.0112498 prot_G01666 [chloroplast] + 0.0170967 prot_G01700 [chloroplast] + 0.00150243 prot_P56781 [chloroplast] + 0.0025454 prot_P56782 [chloroplast] + 0.00239724 prot_P56790 [chloroplast] + 0.00163125 prot_P60129 [chloroplast] + 0.00139477 prot_P61839 [chloroplast] + 0.00161446 prot_P62095 [chloroplast] + 0.00152104 prot_P62100 [chloroplast] + 0.00138054 prot_P62109 [chloroplast] + 0.00172321 prot_P62113 [chloroplast] => O2, oxygen [chloroplast] + 4 H+, proton [thylakoidLumen] + 2 Plastoquinol-9 [chloroplast]. photosystem II (EC 1.10.3.9), encoded by ATIshikawa_CG10200 and ATIshikawa_CG10250 and ATIshikawa_CG10640 and ATIshikawa_CG11170 and ATIshikawa_CG11180 and ATIshikawa_CG11190 and ATIshikawa_1G15610 and ATIshikawa_1G42930 and ATIshikawa_1G60460 and ATIshikawa_1G71010 and ATIshikawa_2G14360 and ATIshikawa_2G29790 and ATIshikawa_3G30240 and ATIshikawa_4G28850 and ATIshikawa_5G64990 and AtCg00070 and AtCg00080 and AtCg00220 and AtCg00300 and AtCg00550 and AtCg00560 and AtCg00570 and AtCg00690 and AtCg00700. KEGG R09503; MetaNetX MNXR112923.
- 2 H2O, water [chloroplast] + 4 H+, proton [chloroplast] + 4 Photon [chloroplast] + 2 Plastoquinone-9 [chloroplast] + 0.00586738 prot_G00210 [chloroplast] + 0.00847227 prot_G00221 [chloroplast] + 0.0043989 prot_G00256 [chloroplast] + 0.00851752 prot_G00338 [chloroplast] + 0.00354605 prot_G00504 [chloroplast] + 0.00411388 prot_G00621 [chloroplast] + 0.00334461 prot_G00713 [chloroplast] + 0.00721216 prot_G01132 [chloroplast] + 0.0106338 prot_G01526 [chloroplast] + 0.0170967 prot_G01548 [chloroplast] + 0.0118793 prot_G01577 [chloroplast] + 0.00330264 prot_G01630 [chloroplast] + 0.0254391 prot_G01638 [chloroplast] + 0.0112498 prot_G01666 [chloroplast] + 0.0033811 prot_G01706 [chloroplast] + 0.00150243 prot_P56781 [chloroplast] + 0.0025454 prot_P56782 [chloroplast] + 0.00239724 prot_P56790 [chloroplast] + 0.00163125 prot_P60129 [chloroplast] + 0.00139477 prot_P61839 [chloroplast] + 0.00161446 prot_P62095 [chloroplast] + 0.00152104 prot_P62100 [chloroplast] + 0.00138054 prot_P62109 [chloroplast] + 0.00172321 prot_P62113 [chloroplast] => O2, oxygen [chloroplast] + 4 H+, proton [thylakoidLumen] + 2 Plastoquinol-9 [chloroplast]. photosystem II (EC 1.10.3.9), encoded by ATIshikawa_CG10010 and ATIshikawa_CG10200 and ATIshikawa_CG10440 and ATIshikawa_CG11170 and ATIshikawa_CG11350 and ATIshikawa_CG11460 and ATIshikawa_1G15610 and ATIshikawa_1G42930 and ATIshikawa_1G60460 and ATIshikawa_1G71010 and ATIshikawa_2G14360 and ATIshikawa_2G29790 and ATIshikawa_3G30240 and ATIshikawa_4G28850 and ATIshikawa_5G64990 and AtCg00070 and AtCg00080 and AtCg00220 and AtCg00300 and AtCg00550 and AtCg00560 and AtCg00570 and AtCg00690 and AtCg00700. KEGG R09503; MetaNetX MNXR112923.
- 2 H2O, water [chloroplast] + 4 H+, proton [chloroplast] + 4 Photon [chloroplast] + 2 Plastoquinone-9 [chloroplast] + 0.00586738 prot_G00210 [chloroplast] + 0.00847227 prot_G00221 [chloroplast] + 0.0043989 prot_G00256 [chloroplast] + 0.00851752 prot_G00338 [chloroplast] + 0.00354605 prot_G00504 [chloroplast] + 0.00411388 prot_G00621 [chloroplast] + 0.00334461 prot_G00713 [chloroplast] + 0.00721216 prot_G01132 [chloroplast] + 0.0106338 prot_G01526 [chloroplast] + 0.0033811 prot_G01571 [chloroplast] + 0.0118793 prot_G01577 [chloroplast] + 0.00330264 prot_G01630 [chloroplast] + 0.0254391 prot_G01638 [chloroplast] + 0.0170967 prot_G01661 [chloroplast] + 0.0112498 prot_G01666 [chloroplast] + 0.00150243 prot_P56781 [chloroplast] + 0.0025454 prot_P56782 [chloroplast] + 0.00239724 prot_P56790 [chloroplast] + 0.00163125 prot_P60129 [chloroplast] + 0.00139477 prot_P61839 [chloroplast] + 0.00161446 prot_P62095 [chloroplast] + 0.00152104 prot_P62100 [chloroplast] + 0.00138054 prot_P62109 [chloroplast] + 0.00172321 prot_P62113 [chloroplast] => O2, oxygen [chloroplast] + 4 H+, proton [thylakoidLumen] + 2 Plastoquinol-9 [chloroplast]. photosystem II (EC 1.10.3.9), encoded by ATIshikawa_CG10010 and ATIshikawa_CG10200 and ATIshikawa_CG10440 and ATIshikawa_CG11170 and ATIshikawa_CG11340 and ATIshikawa_CG11470 and ATIshikawa_1G15610 and ATIshikawa_1G42930 and ATIshikawa_1G60460 and ATIshikawa_1G71010 and ATIshikawa_2G14360 and ATIshikawa_2G29790 and ATIshikawa_3G30240 and ATIshikawa_4G28850 and ATIshikawa_5G64990 and AtCg00070 and AtCg00080 and AtCg00220 and AtCg00300 and AtCg00550 and AtCg00560 and AtCg00570 and AtCg00690 and AtCg00700. KEGG R09503; MetaNetX MNXR112923.
- 2 H2O, water [chloroplast] + 4 H+, proton [chloroplast] + 4 Photon [chloroplast] + 2 Plastoquinone-9 [chloroplast] + 0.00586738 prot_G00210 [chloroplast] + 0.00847227 prot_G00221 [chloroplast] + 0.0043989 prot_G00256 [chloroplast] + 0.00851752 prot_G00338 [chloroplast] + 0.00354605 prot_G00504 [chloroplast] + 0.00411388 prot_G00621 [chloroplast] + 0.00334461 prot_G00713 [chloroplast] + 0.00721216 prot_G01132 [chloroplast] + 0.0106338 prot_G01526 [chloroplast] + 0.0170967 prot_G01548 [chloroplast] + 0.0254697 prot_G01602 [chloroplast] + 0.00330264 prot_G01630 [chloroplast] + 0.0112498 prot_G01666 [chloroplast] + 0.0118793 prot_G01703 [chloroplast] + 0.0033811 prot_G01706 [chloroplast] + 0.00150243 prot_P56781 [chloroplast] + 0.0025454 prot_P56782 [chloroplast] + 0.00239724 prot_P56790 [chloroplast] + 0.00163125 prot_P60129 [chloroplast] + 0.00139477 prot_P61839 [chloroplast] + 0.00161446 prot_P62095 [chloroplast] + 0.00152104 prot_P62100 [chloroplast] + 0.00138054 prot_P62109 [chloroplast] + 0.00172321 prot_P62113 [chloroplast] => O2, oxygen [chloroplast] + 4 H+, proton [thylakoidLumen] + 2 Plastoquinol-9 [chloroplast]. photosystem II (EC 1.10.3.9), encoded by ATIshikawa_CG10140 and ATIshikawa_CG10200 and ATIshikawa_CG10300 and ATIshikawa_CG11170 and ATIshikawa_CG11350 and ATIshikawa_CG11460 and ATIshikawa_1G15610 and ATIshikawa_1G42930 and ATIshikawa_1G60460 and ATIshikawa_1G71010 and ATIshikawa_2G14360 and ATIshikawa_2G29790 and ATIshikawa_3G30240 and ATIshikawa_4G28850 and ATIshikawa_5G64990 and AtCg00070 and AtCg00080 and AtCg00220 and AtCg00300 and AtCg00550 and AtCg00560 and AtCg00570 and AtCg00690 and AtCg00700. KEGG R09503; MetaNetX MNXR112923.
- 2 H2O, water [chloroplast] + 4 H+, proton [chloroplast] + 4 Photon [chloroplast] + 2 Plastoquinone-9 [chloroplast] + 0.00586738 prot_G00210 [chloroplast] + 0.00847227 prot_G00221 [chloroplast] + 0.0043989 prot_G00256 [chloroplast] + 0.00851752 prot_G00338 [chloroplast] + 0.00354605 prot_G00504 [chloroplast] + 0.00411388 prot_G00621 [chloroplast] + 0.00334461 prot_G00713 [chloroplast] + 0.00721216 prot_G01132 [chloroplast] + 0.0106338 prot_G01526 [chloroplast] + 0.0033811 prot_G01571 [chloroplast] + 0.0254697 prot_G01602 [chloroplast] + 0.00330264 prot_G01630 [chloroplast] + 0.0170967 prot_G01661 [chloroplast] + 0.0112498 prot_G01666 [chloroplast] + 0.0118793 prot_G01703 [chloroplast] + 0.00150243 prot_P56781 [chloroplast] + 0.0025454 prot_P56782 [chloroplast] + 0.00239724 prot_P56790 [chloroplast] + 0.00163125 prot_P60129 [chloroplast] + 0.00139477 prot_P61839 [chloroplast] + 0.00161446 prot_P62095 [chloroplast] + 0.00152104 prot_P62100 [chloroplast] + 0.00138054 prot_P62109 [chloroplast] + 0.00172321 prot_P62113 [chloroplast] => O2, oxygen [chloroplast] + 4 H+, proton [thylakoidLumen] + 2 Plastoquinol-9 [chloroplast]. photosystem II (EC 1.10.3.9), encoded by ATIshikawa_CG10140 and ATIshikawa_CG10200 and ATIshikawa_CG10300 and ATIshikawa_CG11170 and ATIshikawa_CG11340 and ATIshikawa_CG11470 and ATIshikawa_1G15610 and ATIshikawa_1G42930 and ATIshikawa_1G60460 and ATIshikawa_1G71010 and ATIshikawa_2G14360 and ATIshikawa_2G29790 and ATIshikawa_3G30240 and ATIshikawa_4G28850 and ATIshikawa_5G64990 and AtCg00070 and AtCg00080 and AtCg00220 and AtCg00300 and AtCg00550 and AtCg00560 and AtCg00570 and AtCg00690 and AtCg00700. KEGG R09503; MetaNetX MNXR112923.
- 2 H2O, water [chloroplast] + 4 H+, proton [chloroplast] + 4 Photon [chloroplast] + 2 Plastoquinone-9 [chloroplast] + 0.00586738 prot_G00210 [chloroplast] + 0.00847227 prot_G00221 [chloroplast] + 0.0043989 prot_G00256 [chloroplast] + 0.00851752 prot_G00338 [chloroplast] + 0.00354605 prot_G00504 [chloroplast] + 0.00411388 prot_G00621 [chloroplast] + 0.00334461 prot_G00713 [chloroplast] + 0.00721216 prot_G01132 [chloroplast] + 0.0106338 prot_G01526 [chloroplast] + 0.0118793 prot_G01573 [chloroplast] + 0.0254697 prot_G01602 [chloroplast] + 0.00330264 prot_G01630 [chloroplast] + 0.0170967 prot_G01661 [chloroplast] + 0.0112498 prot_G01666 [chloroplast] + 0.0033811 prot_G01706 [chloroplast] + 0.00150243 prot_P56781 [chloroplast] + 0.0025454 prot_P56782 [chloroplast] + 0.00239724 prot_P56790 [chloroplast] + 0.00163125 prot_P60129 [chloroplast] + 0.00139477 prot_P61839 [chloroplast] + 0.00161446 prot_P62095 [chloroplast] + 0.00152104 prot_P62100 [chloroplast] + 0.00138054 prot_P62109 [chloroplast] + 0.00172321 prot_P62113 [chloroplast] => O2, oxygen [chloroplast] + 4 H+, proton [thylakoidLumen] + 2 Plastoquinol-9 [chloroplast]. photosystem II (EC 1.10.3.9), encoded by ATIshikawa_CG10200 and ATIshikawa_CG10250 and ATIshikawa_CG10300 and ATIshikawa_CG11170 and ATIshikawa_CG11340 and ATIshikawa_CG11350 and ATIshikawa_1G15610 and ATIshikawa_1G42930 and ATIshikawa_1G60460 and ATIshikawa_1G71010 and ATIshikawa_2G14360 and ATIshikawa_2G29790 and ATIshikawa_3G30240 and ATIshikawa_4G28850 and ATIshikawa_5G64990 and AtCg00070 and AtCg00080 and AtCg00220 and AtCg00300 and AtCg00550 and AtCg00560 and AtCg00570 and AtCg00690 and AtCg00700. KEGG R09503; MetaNetX MNXR112923.
- 2 H2O, water [chloroplast] + 4 H+, proton [chloroplast] + 4 Photon [chloroplast] + 2 Plastoquinone-9 [chloroplast] + 0.00586738 prot_G00210 [chloroplast] + 0.00847227 prot_G00221 [chloroplast] + 0.0043989 prot_G00256 [chloroplast] + 0.00851752 prot_G00338 [chloroplast] + 0.00354605 prot_G00504 [chloroplast] + 0.00411388 prot_G00621 [chloroplast] + 0.00334461 prot_G00713 [chloroplast] + 0.00721216 prot_G01132 [chloroplast] + 0.0106338 prot_G01526 [chloroplast] + 0.0170967 prot_G01548 [chloroplast] + 0.0033811 prot_G01571 [chloroplast] + 0.00330264 prot_G01630 [chloroplast] + 0.0254697 prot_G01643 [chloroplast] + 0.0112498 prot_G01666 [chloroplast] + 0.0118793 prot_G01703 [chloroplast] + 0.00150243 prot_P56781 [chloroplast] + 0.0025454 prot_P56782 [chloroplast] + 0.00239724 prot_P56790 [chloroplast] + 0.00163125 prot_P60129 [chloroplast] + 0.00139477 prot_P61839 [chloroplast] + 0.00161446 prot_P62095 [chloroplast] + 0.00152104 prot_P62100 [chloroplast] + 0.00138054 prot_P62109 [chloroplast] + 0.00172321 prot_P62113 [chloroplast] => O2, oxygen [chloroplast] + 4 H+, proton [thylakoidLumen] + 2 Plastoquinol-9 [chloroplast]. photosystem II (EC 1.10.3.9), encoded by ATIshikawa_CG10140 and ATIshikawa_CG10200 and ATIshikawa_CG10640 and ATIshikawa_CG11170 and ATIshikawa_CG11460 and ATIshikawa_CG11470 and ATIshikawa_1G15610 and ATIshikawa_1G42930 and ATIshikawa_1G60460 and ATIshikawa_1G71010 and ATIshikawa_2G14360 and ATIshikawa_2G29790 and ATIshikawa_3G30240 and ATIshikawa_4G28850 and ATIshikawa_5G64990 and AtCg00070 and AtCg00080 and AtCg00220 and AtCg00300 and AtCg00550 and AtCg00560 and AtCg00570 and AtCg00690 and AtCg00700. KEGG R09503; MetaNetX MNXR112923.
- 2 H2O, water [chloroplast] + 4 H+, proton [chloroplast] + 4 Photon [chloroplast] + 2 Plastoquinone-9 [chloroplast] + 0.00586738 prot_G00210 [chloroplast] + 0.00847227 prot_G00221 [chloroplast] + 0.0043989 prot_G00256 [chloroplast] + 0.00851752 prot_G00338 [chloroplast] + 0.00354605 prot_G00504 [chloroplast] + 0.00411388 prot_G00621 [chloroplast] + 0.00334461 prot_G00713 [chloroplast] + 0.00721216 prot_G01132 [chloroplast] + 0.0106338 prot_G01526 [chloroplast] + 0.0170967 prot_G01548 [chloroplast] + 0.0033811 prot_G01571 [chloroplast] + 0.0118793 prot_G01577 [chloroplast] + 0.0254697 prot_G01602 [chloroplast] + 0.00330264 prot_G01630 [chloroplast] + 0.0112498 prot_G01666 [chloroplast] + 0.00150243 prot_P56781 [chloroplast] + 0.0025454 prot_P56782 [chloroplast] + 0.00239724 prot_P56790 [chloroplast] + 0.00163125 prot_P60129 [chloroplast] + 0.00139477 prot_P61839 [chloroplast] + 0.00161446 prot_P62095 [chloroplast] + 0.00152104 prot_P62100 [chloroplast] + 0.00138054 prot_P62109 [chloroplast] + 0.00172321 prot_P62113 [chloroplast] => O2, oxygen [chloroplast] + 4 H+, proton [thylakoidLumen] + 2 Plastoquinol-9 [chloroplast]. photosystem II (EC 1.10.3.9), encoded by ATIshikawa_CG10010 and ATIshikawa_CG10200 and ATIshikawa_CG10300 and ATIshikawa_CG11170 and ATIshikawa_CG11460 and ATIshikawa_CG11470 and ATIshikawa_1G15610 and ATIshikawa_1G42930 and ATIshikawa_1G60460 and ATIshikawa_1G71010 and ATIshikawa_2G14360 and ATIshikawa_2G29790 and ATIshikawa_3G30240 and ATIshikawa_4G28850 and ATIshikawa_5G64990 and AtCg00070 and AtCg00080 and AtCg00220 and AtCg00300 and AtCg00550 and AtCg00560 and AtCg00570 and AtCg00690 and AtCg00700. KEGG R09503; MetaNetX MNXR112923.
- 2 H2O, water [chloroplast] + 4 H+, proton [chloroplast] + 4 Photon [chloroplast] + 2 Plastoquinone-9 [chloroplast] + 0.00586738 prot_G00210 [chloroplast] + 0.00847227 prot_G00221 [chloroplast] + 0.0043989 prot_G00256 [chloroplast] + 0.00851752 prot_G00338 [chloroplast] + 0.00354605 prot_G00504 [chloroplast] + 0.00411388 prot_G00621 [chloroplast] + 0.00334461 prot_G00713 [chloroplast] + 0.00721216 prot_G01132 [chloroplast] + 0.0106338 prot_G01526 [chloroplast] + 0.0170967 prot_G01548 [chloroplast] + 0.0033811 prot_G01624 [chloroplast] + 0.00330264 prot_G01630 [chloroplast] + 0.0254391 prot_G01638 [chloroplast] + 0.0112498 prot_G01666 [chloroplast] + 0.0118793 prot_G01703 [chloroplast] + 0.00150243 prot_P56781 [chloroplast] + 0.0025454 prot_P56782 [chloroplast] + 0.00239724 prot_P56790 [chloroplast] + 0.00163125 prot_P60129 [chloroplast] + 0.00139477 prot_P61839 [chloroplast] + 0.00161446 prot_P62095 [chloroplast] + 0.00152104 prot_P62100 [chloroplast] + 0.00138054 prot_P62109 [chloroplast] + 0.00172321 prot_P62113 [chloroplast] => O2, oxygen [chloroplast] + 4 H+, proton [thylakoidLumen] + 2 Plastoquinol-9 [chloroplast]. photosystem II (EC 1.10.3.9), encoded by ATIshikawa_CG10140 and ATIshikawa_CG10200 and ATIshikawa_CG10440 and ATIshikawa_CG11170 and ATIshikawa_CG11190 and ATIshikawa_CG11460 and ATIshikawa_1G15610 and ATIshikawa_1G42930 and ATIshikawa_1G60460 and ATIshikawa_1G71010 and ATIshikawa_2G14360 and ATIshikawa_2G29790 and ATIshikawa_3G30240 and ATIshikawa_4G28850 and ATIshikawa_5G64990 and AtCg00070 and AtCg00080 and AtCg00220 and AtCg00300 and AtCg00550 and AtCg00560 and AtCg00570 and AtCg00690 and AtCg00700. KEGG R09503; MetaNetX MNXR112923.
- 2 H2O, water [chloroplast] + 4 H+, proton [chloroplast] + 4 Photon [chloroplast] + 2 Plastoquinone-9 [chloroplast] + 0.00586738 prot_G00210 [chloroplast] + 0.00847227 prot_G00221 [chloroplast] + 0.0043989 prot_G00256 [chloroplast] + 0.00851752 prot_G00338 [chloroplast] + 0.00354605 prot_G00504 [chloroplast] + 0.00411388 prot_G00621 [chloroplast] + 0.00334461 prot_G00713 [chloroplast] + 0.00721216 prot_G01132 [chloroplast] + 0.0106338 prot_G01526 [chloroplast] + 0.0033811 prot_G01571 [chloroplast] + 0.00330264 prot_G01630 [chloroplast] + 0.0254391 prot_G01638 [chloroplast] + 0.0112498 prot_G01666 [chloroplast] + 0.0170967 prot_G01700 [chloroplast] + 0.0118793 prot_G01703 [chloroplast] + 0.00150243 prot_P56781 [chloroplast] + 0.0025454 prot_P56782 [chloroplast] + 0.00239724 prot_P56790 [chloroplast] + 0.00163125 prot_P60129 [chloroplast] + 0.00139477 prot_P61839 [chloroplast] + 0.00161446 prot_P62095 [chloroplast] + 0.00152104 prot_P62100 [chloroplast] + 0.00138054 prot_P62109 [chloroplast] + 0.00172321 prot_P62113 [chloroplast] => O2, oxygen [chloroplast] + 4 H+, proton [thylakoidLumen] + 2 Plastoquinol-9 [chloroplast]. photosystem II (EC 1.10.3.9), encoded by ATIshikawa_CG10140 and ATIshikawa_CG10200 and ATIshikawa_CG10440 and ATIshikawa_CG11170 and ATIshikawa_CG11180 and ATIshikawa_CG11470 and ATIshikawa_1G15610 and ATIshikawa_1G42930 and ATIshikawa_1G60460 and ATIshikawa_1G71010 and ATIshikawa_2G14360 and ATIshikawa_2G29790 and ATIshikawa_3G30240 and ATIshikawa_4G28850 and ATIshikawa_5G64990 and AtCg00070 and AtCg00080 and AtCg00220 and AtCg00300 and AtCg00550 and AtCg00560 and AtCg00570 and AtCg00690 and AtCg00700. KEGG R09503; MetaNetX MNXR112923.
- 2 H2O, water [chloroplast] + 4 H+, proton [chloroplast] + 4 Photon [chloroplast] + 2 Plastoquinone-9 [chloroplast] + 0.00586738 prot_G00210 [chloroplast] + 0.00847227 prot_G00221 [chloroplast] + 0.0043989 prot_G00256 [chloroplast] + 0.00851752 prot_G00338 [chloroplast] + 0.00354605 prot_G00504 [chloroplast] + 0.00411388 prot_G00621 [chloroplast] + 0.00334461 prot_G00713 [chloroplast] + 0.00721216 prot_G01132 [chloroplast] + 0.0106338 prot_G01526 [chloroplast] + 0.0118793 prot_G01573 [chloroplast] + 0.0033811 prot_G01624 [chloroplast] + 0.00330264 prot_G01630 [chloroplast] + 0.0254391 prot_G01638 [chloroplast] + 0.0170967 prot_G01661 [chloroplast] + 0.0112498 prot_G01666 [chloroplast] + 0.00150243 prot_P56781 [chloroplast] + 0.0025454 prot_P56782 [chloroplast] + 0.00239724 prot_P56790 [chloroplast] + 0.00163125 prot_P60129 [chloroplast] + 0.00139477 prot_P61839 [chloroplast] + 0.00161446 prot_P62095 [chloroplast] + 0.00152104 prot_P62100 [chloroplast] + 0.00138054 prot_P62109 [chloroplast] + 0.00172321 prot_P62113 [chloroplast] => O2, oxygen [chloroplast] + 4 H+, proton [thylakoidLumen] + 2 Plastoquinol-9 [chloroplast]. photosystem II (EC 1.10.3.9), encoded by ATIshikawa_CG10200 and ATIshikawa_CG10250 and ATIshikawa_CG10440 and ATIshikawa_CG11170 and ATIshikawa_CG11190 and ATIshikawa_CG11340 and ATIshikawa_1G15610 and ATIshikawa_1G42930 and ATIshikawa_1G60460 and ATIshikawa_1G71010 and ATIshikawa_2G14360 and ATIshikawa_2G29790 and ATIshikawa_3G30240 and ATIshikawa_4G28850 and ATIshikawa_5G64990 and AtCg00070 and AtCg00080 and AtCg00220 and AtCg00300 and AtCg00550 and AtCg00560 and AtCg00570 and AtCg00690 and AtCg00700. KEGG R09503; MetaNetX MNXR112923.
- 2 H2O, water [chloroplast] + 4 H+, proton [chloroplast] + 4 Photon [chloroplast] + 2 Plastoquinone-9 [chloroplast] + 0.00586738 prot_G00210 [chloroplast] + 0.00847227 prot_G00221 [chloroplast] + 0.0043989 prot_G00256 [chloroplast] + 0.00851752 prot_G00338 [chloroplast] + 0.00354605 prot_G00504 [chloroplast] + 0.00411388 prot_G00621 [chloroplast] + 0.00334461 prot_G00713 [chloroplast] + 0.00721216 prot_G01132 [chloroplast] + 0.0106338 prot_G01526 [chloroplast] + 0.0118793 prot_G01573 [chloroplast] + 0.00330264 prot_G01630 [chloroplast] + 0.0254391 prot_G01638 [chloroplast] + 0.0112498 prot_G01666 [chloroplast] + 0.0170967 prot_G01700 [chloroplast] + 0.0033811 prot_G01706 [chloroplast] + 0.00150243 prot_P56781 [chloroplast] + 0.0025454 prot_P56782 [chloroplast] + 0.00239724 prot_P56790 [chloroplast] + 0.00163125 prot_P60129 [chloroplast] + 0.00139477 prot_P61839 [chloroplast] + 0.00161446 prot_P62095 [chloroplast] + 0.00152104 prot_P62100 [chloroplast] + 0.00138054 prot_P62109 [chloroplast] + 0.00172321 prot_P62113 [chloroplast] => O2, oxygen [chloroplast] + 4 H+, proton [thylakoidLumen] + 2 Plastoquinol-9 [chloroplast]. photosystem II (EC 1.10.3.9), encoded by ATIshikawa_CG10200 and ATIshikawa_CG10250 and ATIshikawa_CG10440 and ATIshikawa_CG11170 and ATIshikawa_CG11180 and ATIshikawa_CG11350 and ATIshikawa_1G15610 and ATIshikawa_1G42930 and ATIshikawa_1G60460 and ATIshikawa_1G71010 and ATIshikawa_2G14360 and ATIshikawa_2G29790 and ATIshikawa_3G30240 and ATIshikawa_4G28850 and ATIshikawa_5G64990 and AtCg00070 and AtCg00080 and AtCg00220 and AtCg00300 and AtCg00550 and AtCg00560 and AtCg00570 and AtCg00690 and AtCg00700. KEGG R09503; MetaNetX MNXR112923.